One subsystem of model_Lplantarum_diamond_sampler (BioSystemsUM/merlinv4_paper), a genome-scale metabolic model of Lactiplantibacillus plantarum WCFS1: 218 reactions and 207 genes (part 1 of 2).

reaction | equation | compartment | EC | gene rule | PMID
L-Dihydroanticapsin + NAD+ <=> L-Anticapsin + NADH + H+ | NAD+ + L-Dihydroanticapsin <-> H+ + L-Anticapsin + NADH | inside | 1.1.1.385 | lp_2764 or lp_3033 or lp_1674 or lp_3657 or lp_3500 or lp_3623 | -
L-Homoserine + NADP+ <=> L-Aspartate 4-semialdehyde + NADPH + H+ | NADP+ + L-Homoserine <-> H+ + L-Aspartate 4-semialdehyde + NADPH | inside | 1.1.1.3 | lp_2535 or lp_0571 | -
L-Homoserine + NAD+ <=> L-Aspartate 4-semialdehyde + NADH + H+ | NAD+ + L-Homoserine <-> H+ + L-Aspartate 4-semialdehyde + NADH | inside | 1.1.1.3 | lp_2535 or lp_0571 | -
L-Aspartate 4-semialdehyde + Orthophosphate + NADP+ <=> 4-Phospho-L-aspartate + NADPH + H+ | NADP+ + L-Aspartate 4-semialdehyde + Orthophosphate <-> H+ + 4-Phospho-L-aspartate + NADPH | inside | 1.2.1.11 | lp_2570 or lp_1346 | -
ATP + L-Aspartate <=> ADP + 4-Phospho-L-aspartate | L-Aspartate + ATP <-> ADP + 4-Phospho-L-aspartate | inside | 2.7.2.4 | lp_0979 | -
L-Aspartate 4-semialdehyde + Pyruvate <=> (2S,4S)-4-Hydroxy-2,3,4,5-tetrahydrodipicolinate + H2O | L-Aspartate 4-semialdehyde + Pyruvate <-> H2O + (2S,4S)-4-Hydroxy-2,3,4,5-tetrahydrodipicolinate | inside | 4.3.3.7 | lp_2123 or lp_2685 | -
2,3,4,5-Tetrahydrodipicolinate + NADP+ + H2O <=> (2S,4S)-4-Hydroxy-2,3,4,5-tetrahydrodipicolinate + NADPH + H+ | H2O + 2,3,4,5-Tetrahydrodipicolinate + NADP+ <-> H+ + NADPH + (2S,4S)-4-Hydroxy-2,3,4,5-tetrahydrodipicolinate | inside | 1.17.1.8 | lp_1874 | -
2,3,4,5-Tetrahydrodipicolinate + NAD+ + H2O <=> (2S,4S)-4-Hydroxy-2,3,4,5-tetrahydrodipicolinate + NADH + H+ | H2O + 2,3,4,5-Tetrahydrodipicolinate + NAD+ <-> H+ + NADH + (2S,4S)-4-Hydroxy-2,3,4,5-tetrahydrodipicolinate | inside | 1.17.1.8 | lp_1874 | -
5-Amino-6-(5'-phospho-D-ribitylamino)uracil + H2O <=> 5-Amino-6-(1-D-ribitylamino)uracil + Orthophosphate | H2O + 5-Amino-6-(5'-phospho-D-ribitylamino)uracil <-> 5-Amino-6-(1-D-ribitylamino)uracil + Orthophosphate | inside | 3.1.3.104 | lp_2913 or lp_0395 or lp_1876 or lp_0805 or lp_0824 | -
5-Amino-6-(1-D-ribitylamino)uracil + L-3,4-Dihydroxybutan-2-one 4-phosphate <=> 6,7-Dimethyl-8-(D-ribityl)lumazine + 2 H2O + Orthophosphate | 5-Amino-6-(1-D-ribitylamino)uracil + L-3,4-Dihydroxybutan-2-one 4-phosphate <-> 2 H2O + 6,7-Dimethyl-8-(D-ribityl)lumazine + Orthophosphate | inside | 2.5.1.78 | lp_1438 | -
2 6,7-Dimethyl-8-(D-ribityl)lumazine <=> Riboflavin + 5-Amino-6-(1-D-ribitylamino)uracil | 2 6,7-Dimethyl-8-(D-ribityl)lumazine <-> Riboflavin + 5-Amino-6-(1-D-ribitylamino)uracil | inside | 2.5.1.9 | lp_1436 | -
Versiconol acetate + NADP+ <=> Versiconal hemiacetal acetate + NADPH + H+ | Versiconol acetate + NADP+ <-> H+ + Versiconal hemiacetal acetate + NADPH | inside | 1.1.1.353 | lp_2890 | -
D-Glycerate + ATP <=> 2-Phospho-D-glycerate + ADP | D-Glycerate + ATP <-> 2-Phospho-D-glycerate + ADP | inside | 2.7.1.165 | lp_3266 | -
2-Phospho-D-glycerate <=> 3-Phospho-D-glycerate | 2-Phospho-D-glycerate <-> 3-Phospho-D-glycerate | inside | 5.4.2.12, 5.4.2.11 | lp_3170 or lp_0597 | -
3-Phospho-D-glycerate + NAD+ <=> 3-Phosphonooxypyruvate + NADH + H+ | NAD+ + 3-Phospho-D-glycerate <-> 3-Phosphonooxypyruvate + H+ + NADH | inside | 1.1.1.95 | lp_0203 | -
O-Phospho-L-serine + 2-Oxoglutarate <=> 3-Phosphonooxypyruvate + L-Glutamate | O-Phospho-L-serine + 2-Oxoglutarate <-> 3-Phosphonooxypyruvate + L-Glutamate | inside | 2.6.1.52 | lp_0204 | -
L-Tyrosine + 2-Oxoglutarate <=> 3-(4-Hydroxyphenyl)pyruvate + L-Glutamate | L-Tyrosine + 2-Oxoglutarate <-> L-Glutamate + 3-(4-Hydroxyphenyl)pyruvate | inside | 2.6.1.57, 2.6.1.5, 2.6.1.1, 2.6.1.9 | lp_2551 or lp_1280 or lp_1410 | -
L-Valine + 2-Oxoglutarate <=> 3-Methyl-2-oxobutanoic acid + L-Glutamate | 2-Oxoglutarate + L-Valine <-> L-Glutamate + 3-Methyl-2-oxobutanoic acid | inside | 2.6.1.42, 2.6.1.6 | lp_2390 | -
ATP + 5'-Phosphoribosyl-N-formylglycinamide + L-Glutamine + H2O <=> ADP + Orthophosphate + 2-(Formamido)-N1-(5'-phosphoribosyl)acetamidine + L-Glutamate | H2O + ATP + 5'-Phosphoribosyl-N-formylglycinamide + L-Glutamine <-> L-Glutamate + ADP + 2-(Formamido)-N1-(5'-phosphoribosyl)acetamidine + Orthophosphate | inside | 6.3.5.3 | lp_2725 and lp_2724 and lp_2726 | -
tRNA(Glu) + L-Glutamate + ATP <=> L-Glutamyl-tRNA(Glu) + Diphosphate + AMP | L-Glutamate + ATP + tRNA(Glu) <-> Diphosphate + L-Glutamyl-tRNA(Glu) + AMP | inside | 6.1.1.17, 6.1.1.24 | lp_0609 | -
L-Histidinol phosphate + 2-Oxoglutarate <=> 3-(Imidazol-4-yl)-2-oxopropyl phosphate + L-Glutamate | L-Histidinol phosphate + 2-Oxoglutarate <-> L-Glutamate + 3-(Imidazol-4-yl)-2-oxopropyl phosphate | inside | 2.6.1.9 | lp_2551 | -
L-Aspartate + 2-Oxoglutarate <=> Oxaloacetate + L-Glutamate | L-Aspartate + 2-Oxoglutarate <-> L-Glutamate + Oxaloacetate | inside | 2.6.1.1 | lp_1280 or lp_1410 | -
ATP + L-Aspartate + L-Glutamine + H2O <=> AMP + Diphosphate + L-Asparagine + L-Glutamate | L-Aspartate + H2O + ATP + L-Glutamine <-> Diphosphate + L-Asparagine + L-Glutamate + AMP | inside | 6.3.5.4 | lp_0980 or lp_3085 | -
L-Leucine + 2-Oxoglutarate <=> 4-Methyl-2-oxopentanoate + L-Glutamate | L-Leucine + 2-Oxoglutarate <-> L-Glutamate + 4-Methyl-2-oxopentanoate | inside | 2.6.1.42, 2.6.1.67, 2.6.1.6 | lp_2390 | -
N-(5'-Phospho-D-1'-ribulosylformimino)-5-amino-1-(5''-phospho-D-ribosyl)-4-imidazolecarboxamide + L-Glutamine <=> D-erythro-1-(Imidazol-4-yl)glycerol 3-phosphate + 1-(5'-Phosphoribosyl)-5-amino-4-imidazolecarboxamide + L-Glutamate | N-(5'-Phospho-D-1'-ribulosylformimino)-5-amino-1-(5''-phospho-D-ribosyl)-4-imidazolecarboxamide + L-Glutamine <-> 1-(5'-Phosphoribosyl)-5-amino-4-imidazolecarboxamide + L-Glutamate + D-erythro-1-(Imidazol-4-yl)glycerol 3-phosphate | inside | 4.3.2.10 | lp_2554 and lp_2557 | -
5-Phosphoribosylamine + Diphosphate + L-Glutamate <=> L-Glutamine + 5-Phospho-alpha-D-ribose 1-diphosphate + H2O | Diphosphate + L-Glutamate + 5-Phosphoribosylamine <-> H2O + 5-Phospho-alpha-D-ribose 1-diphosphate + L-Glutamine | inside | 2.4.2.14 | lp_2723 | -
Chorismate + L-Glutamine <=> Anthranilate + Pyruvate + L-Glutamate | Chorismate + L-Glutamine <-> L-Glutamate + Anthranilate + Pyruvate | inside | 4.1.3.27 | lp_1652 | -
L-Cystathionine + H2O <=> L-Homocysteine + Ammonia + Pyruvate | H2O + L-Cystathionine <-> Ammonia + L-Homocysteine + Pyruvate | inside | 4.4.1.13 | lp_2751 or lp_2888 or lp_3517 or lp_0255 | -
Pyruvate + D-Glyceraldehyde 3-phosphate <=> 1-Deoxy-D-xylulose 5-phosphate + CO2 | Pyruvate + D-Glyceraldehyde 3-phosphate <-> 1-Deoxy-D-xylulose 5-phosphate + CO2 | inside | 2.2.1.7 | lp_2610 | -
Pyruvate + CoA + NAD+ <=> Acetyl-CoA + CO2 + NADH + H+ | NAD+ + Pyruvate + CoA <-> H+ + NADH + CO2 + Acetyl-CoA | inside | 1.2.4.1, 2.3.1.12, 1.8.1.4 | lp_2153 or lp_2154 or lp_2152 or lp_2151 | -
ATP + Acetyl-CoA + HCO3- <=> ADP + Orthophosphate + Malonyl-CoA | ATP + HCO3- + Acetyl-CoA <-> ADP + Malonyl-CoA + Orthophosphate | inside | 6.4.1.2 | lp_0589 | -
2,3,4,5-Tetrahydrodipicolinate + Acetyl-CoA + H2O <=> N-Acetyl-L-2-amino-6-oxopimelate + CoA | H2O + 2,3,4,5-Tetrahydrodipicolinate + Acetyl-CoA <-> N-Acetyl-L-2-amino-6-oxopimelate + CoA | inside | 2.3.1.89 | lp_2264 | -
L-Serine + Acetyl-CoA <=> O-Acetyl-L-serine + CoA | L-Serine + Acetyl-CoA <-> O-Acetyl-L-serine + CoA | inside | 2.3.1.30 | lp_0254 | -
O-Acetyl-L-serine + Hydrogen sulfide <=> L-Cysteine + Acetate | Hydrogen sulfide + O-Acetyl-L-serine <-> Acetate + L-Cysteine | inside | 2.5.1.65, 2.5.1.47 | lp_2536 or lp_0256 | -
7-O-Acetylsalutaridinol <=> Thebaine + Acetate | 7-O-Acetylsalutaridinol <-> Acetate + Thebaine | inside | 4.2.99.24 | - | -
Acetaldehyde + NAD+ + H2O <=> Acetate + NADH + H+ | H2O + Acetaldehyde + NAD+ <-> H+ + Acetate + NADH | inside | 1.2.1.5, 1.2.1.3 | lp_2873 | -
N6-Acetyl-LL-2,6-diaminoheptanedioate + H2O <=> Acetate + LL-2,6-Diaminoheptanedioate | N6-Acetyl-LL-2,6-diaminoheptanedioate + H2O <-> Acetate + LL-2,6-Diaminoheptanedioate | inside | 3.5.1.47 | lp_1664 or lp_3044 or lp_2263 | -
LL-2,6-Diaminoheptanedioate <=> meso-2,6-Diaminoheptanedioate | LL-2,6-Diaminoheptanedioate <-> meso-2,6-Diaminoheptanedioate | inside | 5.1.1.7 | lp_2185 | -
meso-2,6-Diaminoheptanedioate <=> L-Lysine + CO2 | meso-2,6-Diaminoheptanedioate <-> L-Lysine + CO2 | inside | 4.1.1.20 | lp_1713 | -
O-Succinyl-L-homoserine + L-Cysteine <=> L-Cystathionine + Succinate | L-Cysteine + O-Succinyl-L-homoserine <-> Succinate + L-Cystathionine | inside | 2.5.1.48 | lp_2634 or lp_0255 | -
(S)-Lactate + NAD+ <=> Pyruvate + NADH + H+ | NAD+ + (S)-Lactate <-> H+ + NADH + Pyruvate | inside | 1.1.1.27 | lp_0350 or lp_0537 or lp_1245 or lp_2349 or lp_1101 | -
L-Serine <=> Pyruvate + Ammonia | L-Serine <-> Ammonia + Pyruvate | inside | 4.3.1.19, 4.3.1.17 | lp_0505 or lp_0506 | -
ATP + Pyruvate <=> ADP + Phosphoenolpyruvate | ATP + Pyruvate <-> Phosphoenolpyruvate + ADP | inside | 2.7.1.40 | lp_1897 | -
ATP + Oxaloacetate <=> ADP + Phosphoenolpyruvate + CO2 | ATP + Oxaloacetate <-> Phosphoenolpyruvate + ADP + CO2 | inside | 4.1.1.49 | lp_3418 | -
Phosphoenolpyruvate + Shikimate 3-phosphate <=> Orthophosphate + 5-O-(1-Carboxyvinyl)-3-phosphoshikimate | Phosphoenolpyruvate + Shikimate 3-phosphate <-> 5-O-(1-Carboxyvinyl)-3-phosphoshikimate + Orthophosphate | inside | 2.5.1.19 | lp_2035 | -
5-O-(1-Carboxyvinyl)-3-phosphoshikimate <=> Chorismate + Orthophosphate | 5-O-(1-Carboxyvinyl)-3-phosphoshikimate <-> Chorismate + Orthophosphate | inside | 4.2.3.5 | lp_2037 | -
Chorismate + Ammonia <=> Anthranilate + Pyruvate + H2O | Ammonia + Chorismate <-> H2O + Anthranilate + Pyruvate | inside | 4.1.3.27 | lp_1652 | -
N-(5-Phospho-D-ribosyl)anthranilate + Diphosphate <=> Anthranilate + 5-Phospho-alpha-D-ribose 1-diphosphate | Diphosphate + N-(5-Phospho-D-ribosyl)anthranilate <-> Anthranilate + 5-Phospho-alpha-D-ribose 1-diphosphate | inside | 2.4.2.18 | lp_1654 | -
Xanthosine 5'-phosphate + Diphosphate <=> Xanthine + 5-Phospho-alpha-D-ribose 1-diphosphate | Diphosphate + Xanthosine 5'-phosphate <-> Xanthine + 5-Phospho-alpha-D-ribose 1-diphosphate | inside | 2.4.2.8, 2.4.2.22 | lp_1139 | -
1-(5-Phospho-D-ribosyl)-ATP + Diphosphate <=> ATP + 5-Phospho-alpha-D-ribose 1-diphosphate | Diphosphate + 1-(5-Phospho-D-ribosyl)-ATP <-> ATP + 5-Phospho-alpha-D-ribose 1-diphosphate | inside | 2.4.2.17 | lp_2560 | -
ATP + D-Ribose 5-phosphate <=> AMP + 5-Phospho-alpha-D-ribose 1-diphosphate | ATP + D-Ribose 5-phosphate <-> AMP + 5-Phospho-alpha-D-ribose 1-diphosphate | inside | 2.7.6.1 | lp_2166 or lp_0471 | -
2-Phospho-D-glycerate <=> Phosphoenolpyruvate + H2O | 2-Phospho-D-glycerate <-> Phosphoenolpyruvate + H2O | inside | 4.2.1.11 | lp_0792 or lp_1920 | -
S-Adenosyl-L-methionine + L-Homocysteine <=> S-Adenosyl-L-homocysteine + L-Methionine | S-Adenosyl-L-methionine + L-Homocysteine <-> L-Methionine + S-Adenosyl-L-homocysteine | inside | 2.1.1.10 | lp_1298 | -
Demethylmenaquinol + S-Adenosyl-L-methionine <=> Menaquinol + S-Adenosyl-L-homocysteine | S-Adenosyl-L-methionine + Demethylmenaquinol <-> Menaquinol + S-Adenosyl-L-homocysteine | inside | 2.1.1.163 | lp_3431 | -
Menaquinone + H+ + NADH <=> Menaquinol + NAD+ | Menaquinone + H+ + NADH <-> NAD+ + Menaquinol | inside | 1.6.5.2 | lp_0244 | -
5-Methyltetrahydrofolate + L-Homocysteine <=> Tetrahydrofolate + L-Methionine | 5-Methyltetrahydrofolate + L-Homocysteine <-> L-Methionine + Tetrahydrofolate | inside | 2.1.1.13 | lp_1374 | -
Orthophosphate + Diphosphate + S-Adenosyl-L-methionine <=> ATP + L-Methionine + H2O | Diphosphate + S-Adenosyl-L-methionine + Orthophosphate <-> H2O + L-Methionine + ATP | inside | 2.5.1.6 | lp_1301 | -
5-Methyltetrahydropteroyltri-L-glutamate + L-Homocysteine <=> Tetrahydropteroyltri-L-glutamate + L-Methionine | L-Homocysteine + 5-Methyltetrahydropteroyltri-L-glutamate <-> L-Methionine + Tetrahydropteroyltri-L-glutamate | inside | 2.1.1.14 | lp_1375 | -
Glycine + Tetrahydrofolate + NAD+ <=> 5,10-Methylenetetrahydrofolate + Ammonia + CO2 + NADH + H+ | Glycine + NAD+ + Tetrahydrofolate <-> H+ + Ammonia + NADH + CO2 + 5,10-Methylenetetrahydrofolate | inside | 1.4.4.2, 2.1.2.10, 1.8.1.4 | lp_2151 | -
5,10-Methylenetetrahydrofolate + Glycine + H2O <=> Tetrahydrofolate + L-Serine | Glycine + H2O + 5,10-Methylenetetrahydrofolate <-> L-Serine + Tetrahydrofolate | inside | 2.1.2.1 | lp_2375 | -
L-Serine + Indole <=> L-Tryptophan + H2O | Indole + L-Serine <-> H2O + L-Tryptophan | inside | 4.2.1.122, 4.2.1.20 | lp_1658 or lp_1657 | -
L-Serine + Indoleglycerol phosphate <=> L-Tryptophan + D-Glyceraldehyde 3-phosphate + H2O | Indoleglycerol phosphate + L-Serine <-> H2O + L-Tryptophan + D-Glyceraldehyde 3-phosphate | inside | 4.2.1.20 | lp_1657 or (lp_1658 and lp_1657) | -
D-Glyceraldehyde 3-phosphate <=> Glycerone phosphate | D-Glyceraldehyde 3-phosphate <-> Glycerone phosphate | inside | 5.3.1.1 | lp_0791 | -
beta-D-Fructose 1,6-bisphosphate <=> Glycerone phosphate + D-Glyceraldehyde 3-phosphate | beta-D-Fructose 1,6-bisphosphate <-> Glycerone phosphate + D-Glyceraldehyde 3-phosphate | inside | 4.1.2.13 | lp_0330 | -
sn-Glycerol 3-phosphate + Oxygen <=> Glycerone phosphate + Hydrogen peroxide | Oxygen + sn-Glycerol 3-phosphate <-> Glycerone phosphate + Hydrogen peroxide | inside | 1.1.3.21 | lp_0371 | -
sn-Glycerol 3-phosphate + NADP+ <=> Glycerone phosphate + NADPH + H+ | sn-Glycerol 3-phosphate + NADP+ <-> H+ + Glycerone phosphate + NADPH | inside | 1.1.1.94 | lp_0756 | -
sn-Glycerol 3-phosphate + NAD+ <=> Glycerone phosphate + NADH + H+ | sn-Glycerol 3-phosphate + NAD+ <-> H+ + Glycerone phosphate + NADH | inside | 1.1.1.8, 1.1.1.94 | lp_0756 | -
Sedoheptulose 7-phosphate + D-Glyceraldehyde 3-phosphate <=> D-Erythrose 4-phosphate + beta-D-Fructose 6-phosphate | Sedoheptulose 7-phosphate + D-Glyceraldehyde 3-phosphate <-> beta-D-Fructose 6-phosphate + D-Erythrose 4-phosphate | inside | 2.2.1.2 | lp_3539 | -
beta-D-Fructose 6-phosphate + D-Glyceraldehyde 3-phosphate <=> D-Erythrose 4-phosphate + D-Xylulose 5-phosphate | beta-D-Fructose 6-phosphate + D-Glyceraldehyde 3-phosphate <-> D-Xylulose 5-phosphate + D-Erythrose 4-phosphate | inside | 2.2.1.1 | lp_3135 or lp_3538 or lp_1083 | -
D-Ribulose 5-phosphate <=> D-Xylulose 5-phosphate | D-Ribulose 5-phosphate <-> D-Xylulose 5-phosphate | inside | 5.1.3.1 | lp_1621 | -
Sedoheptulose 7-phosphate + D-Glyceraldehyde 3-phosphate <=> D-Ribose 5-phosphate + D-Xylulose 5-phosphate | Sedoheptulose 7-phosphate + D-Glyceraldehyde 3-phosphate <-> D-Xylulose 5-phosphate + D-Ribose 5-phosphate | inside | 2.2.1.1 | lp_1083 or lp_3135 or lp_3538 | -
D-Ribose 5-phosphate <=> D-Ribulose 5-phosphate | D-Ribose 5-phosphate <-> D-Ribulose 5-phosphate | inside | 5.3.1.6 | lp_0602 | -
6-Phospho-D-gluconate + NAD+ <=> D-Ribulose 5-phosphate + CO2 + NADH + H+ | NAD+ + 6-Phospho-D-gluconate <-> H+ + NADH + D-Ribulose 5-phosphate + CO2 | inside | 1.1.1.343, 1.1.1.351 | lp_1541 or lp_1251 | -
6-Phospho-D-gluconate + NADP+ <=> D-Ribulose 5-phosphate + CO2 + NADPH + H+ | NADP+ + 6-Phospho-D-gluconate <-> H+ + NADPH + D-Ribulose 5-phosphate + CO2 | inside | 1.1.1.44, 1.1.1.351 | lp_1541 or lp_1251 | -
Aminofructose 6-phosphate + D-Ribose 5-phosphate <=> Iminoerythrose 4-phosphate + Sedoheptulose 7-phosphate | Aminofructose 6-phosphate + D-Ribose 5-phosphate <-> Iminoerythrose 4-phosphate + Sedoheptulose 7-phosphate | inside | 2.2.1.1 | lp_3538 or lp_1083 or lp_3135 | -
beta-D-Glucose 6-phosphate <=> beta-D-Fructose 6-phosphate | beta-D-Glucose 6-phosphate <-> beta-D-Fructose 6-phosphate | inside | 5.3.1.9 | lp_2502 | -
ATP + beta-D-Fructose 6-phosphate <=> ADP + beta-D-Fructose 1,6-bisphosphate | ATP + beta-D-Fructose 6-phosphate <-> beta-D-Fructose 1,6-bisphosphate + ADP | inside | 2.7.1.11 | lp_1898 | -
alpha-D-Glucose 6-phosphate <=> beta-D-Fructose 6-phosphate | alpha-D-Glucose 6-phosphate <-> beta-D-Fructose 6-phosphate | inside | 5.3.1.9 | lp_2502 | -
D-Mannose 6-phosphate <=> beta-D-Fructose 6-phosphate | D-Mannose 6-phosphate <-> beta-D-Fructose 6-phosphate | inside | 5.3.1.8 | lp_2384 | -
Indoleglycerol phosphate <=> Indole + D-Glyceraldehyde 3-phosphate | Indoleglycerol phosphate <-> Indole + D-Glyceraldehyde 3-phosphate | inside | 4.1.2.8, 4.2.1.20 | lp_1658 or lp_1657 | -
D-Glyceraldehyde 3-phosphate + Orthophosphate + NAD+ <=> 3-Phospho-D-glyceroyl phosphate + NADH + H+ | NAD+ + Orthophosphate + D-Glyceraldehyde 3-phosphate <-> H+ + NADH + 3-Phospho-D-glyceroyl phosphate | inside | 1.2.1.59, 1.2.1.12 | lp_0789 | -
ATP + 3-Phospho-D-glycerate <=> ADP + 3-Phospho-D-glyceroyl phosphate | ATP + 3-Phospho-D-glycerate <-> ADP + 3-Phospho-D-glyceroyl phosphate | inside | 2.7.2.3 | lp_0790 | -
10-Formyltetrahydrofolate + 5'-Phosphoribosylglycinamide <=> Tetrahydrofolate + 5'-Phosphoribosyl-N-formylglycinamide | 5'-Phosphoribosylglycinamide + 10-Formyltetrahydrofolate <-> 5'-Phosphoribosyl-N-formylglycinamide + Tetrahydrofolate | inside | 2.1.2.2 | lp_2721 or lp_2720 | -
L-Phenylalanine + 2-Oxoglutarate <=> Phenylpyruvate + L-Glutamate | 2-Oxoglutarate + L-Phenylalanine <-> L-Glutamate + Phenylpyruvate | inside | 2.6.1.57, 2.6.1.5, 2.6.1.1, 2.6.1.9 | lp_2551 or lp_1410 or lp_1280 | -
ATP + L-Glutamate <=> ADP + L-Glutamyl 5-phosphate | L-Glutamate + ATP <-> L-Glutamyl 5-phosphate + ADP | inside | 2.7.2.11 | lp_0016 | -
L-Glutamate 5-semialdehyde + Orthophosphate + NADP+ <=> L-Glutamyl 5-phosphate + NADPH + H+ | L-Glutamate 5-semialdehyde + NADP+ + Orthophosphate <-> H+ + L-Glutamyl 5-phosphate + NADPH | inside | 1.2.1.41 | lp_0017 | -
N-Acetylornithine + 2-Oxoglutarate <=> N-Acetyl-L-glutamate 5-semialdehyde + L-Glutamate | N-Acetylornithine + 2-Oxoglutarate <-> L-Glutamate + N-Acetyl-L-glutamate 5-semialdehyde | inside | 2.6.1.11 | lp_0531 | -
L-Isoleucine + 2-Oxoglutarate <=> (S)-3-Methyl-2-oxopentanoic acid + L-Glutamate | L-Isoleucine + 2-Oxoglutarate <-> L-Glutamate + (S)-3-Methyl-2-oxopentanoic acid | inside | 2.6.1.42 | lp_2390 | -
N-Acetyl-L-glutamate 5-semialdehyde + Orthophosphate + NADP+ <=> N-Acetyl-L-glutamate 5-phosphate + NADPH + H+ | NADP+ + Orthophosphate + N-Acetyl-L-glutamate 5-semialdehyde <-> H+ + NADPH + N-Acetyl-L-glutamate 5-phosphate | inside | 1.2.1.38 | lp_0487 or lp_0528 | -
ATP + N-Acetyl-L-glutamate <=> ADP + N-Acetyl-L-glutamate 5-phosphate | N-Acetyl-L-glutamate + ATP <-> ADP + N-Acetyl-L-glutamate 5-phosphate | inside | 2.7.2.8 | lp_0530 | -
D-erythro-1-(Imidazol-4-yl)glycerol 3-phosphate <=> 3-(Imidazol-4-yl)-2-oxopropyl phosphate + H2O | D-erythro-1-(Imidazol-4-yl)glycerol 3-phosphate <-> H2O + 3-(Imidazol-4-yl)-2-oxopropyl phosphate | inside | 4.2.1.19 | lp_2558 | -
1-(5'-Phosphoribosyl)-5-amino-4-(N-succinocarboxamide)-imidazole <=> Fumarate + 1-(5'-Phosphoribosyl)-5-amino-4-imidazolecarboxamide | 1-(5'-Phosphoribosyl)-5-amino-4-(N-succinocarboxamide)-imidazole <-> 1-(5'-Phosphoribosyl)-5-amino-4-imidazolecarboxamide + Fumarate | inside | 4.3.2.2 | lp_3269 | -
N-(L-Arginino)succinate <=> Fumarate + L-Arginine | N-(L-Arginino)succinate <-> L-Arginine + Fumarate | inside | 4.3.2.1 | lp_0776 | -
2 L-Arginine + 4 Oxygen + 3 NADPH + 3 H+ <=> 2 Nitric oxide + 2 L-Citrulline + 3 NADP+ + 4 H2O | 2 L-Arginine + 4 Oxygen + 3 H+ + 3 NADPH <-> 4 H2O + 2 Nitric oxide + 3 NADP+ + 2 L-Citrulline | inside | 1.14.13.39 | lp_1528 | -
ATP + L-Citrulline + L-Aspartate <=> AMP + Diphosphate + N-(L-Arginino)succinate | L-Aspartate + ATP + L-Citrulline <-> Diphosphate + AMP + N-(L-Arginino)succinate | inside | 6.3.4.5 | lp_0775 | -
Carbamoyl phosphate + L-Ornithine <=> Orthophosphate + L-Citrulline | Carbamoyl phosphate + L-Ornithine <-> L-Citrulline + Orthophosphate | inside | 2.1.3.3 | lp_0532 | -
(S)-Malate <=> Fumarate + H2O | (S)-Malate <-> H2O + Fumarate | inside | 4.2.1.2 | lp_1112 or lp_2830 or (lp_1090 and lp_1089) | -
4-Methyl-2-oxopentanoate + CO2 <=> (2S)-2-Isopropyl-3-oxosuccinate | 4-Methyl-2-oxopentanoate + CO2 <-> (2S)-2-Isopropyl-3-oxosuccinate | inside | 1.1.1.85 | - | -
ATP + L-Aspartate + Ammonia <=> AMP + Diphosphate + L-Asparagine | L-Aspartate + Ammonia + ATP <-> Diphosphate + L-Asparagine + AMP | inside | 6.3.1.1, 6.3.5.4 | lp_0980 or lp_0957 or lp_3085 | -
L-Asparagine + H2O <=> L-Aspartate + Ammonia | L-Asparagine + H2O <-> L-Aspartate + Ammonia | inside | 3.5.5.4, 3.5.1.1, 3.5.1.38 | lp_2738 | -
L-Aspartate <=> beta-Alanine + CO2 | L-Aspartate <-> beta-Alanine + CO2 | inside | 4.1.1.15, 4.1.1.11 | lp_0579 | -
ATP + 1-(5-Phospho-D-ribosyl)-5-amino-4-imidazolecarboxylate + L-Aspartate <=> ADP + Orthophosphate + 1-(5'-Phosphoribosyl)-5-amino-4-(N-succinocarboxamide)-imidazole | L-Aspartate + ATP + 1-(5-Phospho-D-ribosyl)-5-amino-4-imidazolecarboxylate <-> ADP + Orthophosphate + 1-(5'-Phosphoribosyl)-5-amino-4-(N-succinocarboxamide)-imidazole | inside | 6.3.2.6 | lp_2727 | -

Subsystem: Biosynthesis of secondary metabolites